One subsystem of iPSC_DA (opencobra/cobratoolbox), a genome-scale metabolic model of Homo sapiens: 45 reactions and 10 genes.

reaction | equation | compartment | EC | gene rule | PMID
Alpha-Fucosidase, Lysosomal | Water + Keratan Sulfate I → L-Fucose + Keratan Sulfate I, Degradation Product 1 | lysosome | - | FUCA1 | -
Glycosylasparaginase, Lysosomal | Water + Keratan Sulfate I, Degradation Product 1 → Protein Asparagine + Keratan Sulfate I, Degradation Product 2 | lysosome | - | AGA | -
Endo-Beta-N-Acetylglucosaminidase, Lysosomal | Water + Keratan Sulfate I, Degradation Product 2 → N-Acetyl-D-Glucosamine + Keratan Sulfate I, Degradation Product 3 | lysosome | - | - | -
Sialidase, Lysosomal | Water + Keratan Sulfate I, Degradation Product 3 → N-Acetylneuraminate + Keratan Sulfate I, Degradation Product 4 | lysosome | - | (CTSA) and (GLB1) and (GALNS) and (NEU1) | -
Galactose-6-Sulfate Sulfatase, Lysosomal | Water + Keratan Sulfate I, Degradation Product 4 ⇌ Proton + Sulfate + Keratan Sulfate I, Degradation Product 5 | lysosome | - | (CTSA) and (GLB1) and (GALNS) and (NEU1) | -
Beta-Galactosidase, Lysosomal | 2 Water + Keratan Sulfate I, Degradation Product 5 → 2 D-Galactose + Keratan Sulfate I, Degradation Product 6 | lysosome | - | (CTSA) and (GLB1) and (GALNS) and (NEU1) or (CTSA) and (GLB1) | -
N-Acetylglucosamine-6-Sulfatase, Lysosomal | Water + Keratan Sulfate I, Degradation Product 6 ⇌ Proton + Sulfate + Keratan Sulfate I, Degradation Product 7 | lysosome | - | GNS | -
Beta-N-Acetylhexosaminidase, Lysosomal | 2 Water + Keratan Sulfate I, Degradation Product 7 → 2 N-Acetyl-D-Glucosamine + Keratan Sulfate I, Degradation Product 8 | lysosome | - | (HEXB) or (HEXA) or (HEXA and HEXB) | -
Beta-Galactosidase, Lysosomal | Water + Keratan Sulfate I, Degradation Product 8 → D-Galactose + Keratan Sulfate I, Degradation Product 9 | lysosome | - | (CTSA) and (GLB1) and (GALNS) and (NEU1) or (CTSA) and (GLB1) | -
N-Acetylglucosamine-6-Sulfatase, Lysosomal | Water + Keratan Sulfate I, Degradation Product 9 ⇌ Proton + Sulfate + Keratan Sulfate I, Degradation Product 10 | lysosome | - | GNS | -
Beta-N-Acetylhexosaminidase, Lysosomal | Water + Keratan Sulfate I, Degradation Product 10 → N-Acetyl-D-Glucosamine + Keratan Sulfate I, Degradation Product 11 | lysosome | - | (HEXA) or (HEXA and HEXB) or (HEXB) | -
Beta-Galactosidase, Lysosomal | Water + Keratan Sulfate I, Degradation Product 11 → D-Galactose + Keratan Sulfate I, Degradation Product 12 | lysosome | - | (CTSA) and (GLB1) and (GALNS) and (NEU1) or (CTSA) and (GLB1) | -
N-Acetylglucosamine-6-Sulfatase, Lysosomal | Water + Keratan Sulfate I, Degradation Product 12 ⇌ Proton + Sulfate + Keratan Sulfate I, Degradation Product 13 | lysosome | - | GNS | -
Beta-N-Acetylhexosaminidase, Lysosomal | Water + Keratan Sulfate I, Degradation Product 13 → N-Acetyl-D-Glucosamine + Keratan Sulfate I, Degradation Product 14 | lysosome | - | (HEXB) or (HEXA) or (HEXA and HEXB) | -
Beta-Galactosidase, Lysosomal | Water + Keratan Sulfate I, Degradation Product 14 → D-Galactose + Keratan Sulfate I, Degradation Product 15 | lysosome | - | (CTSA) and (GLB1) and (GALNS) and (NEU1) or (CTSA) and (GLB1) | -
N-Acetylglucosamine-6-Sulfatase, Lysosomal | Water + Keratan Sulfate I, Degradation Product 15 ⇌ Proton + Sulfate + Keratan Sulfate I, Degradation Product 16 | lysosome | - | GNS | -
Beta-N-Acetylhexosaminidase, Lysosomal | Water + Keratan Sulfate I, Degradation Product 16 → N-Acetyl-D-Glucosamine + Keratan Sulfate I, Degradation Product 17 | lysosome | - | (HEXB) or (HEXA) or (HEXA and HEXB) | -
Beta-Galactosidase, Lysosomal | Water + Keratan Sulfate I, Degradation Product 17 → D-Galactose + Keratan Sulfate I, Degradation Product 18 | lysosome | - | (CTSA) and (GLB1) and (GALNS) and (NEU1) or (CTSA) and (GLB1) | -
N-Acetylglucosamine-6-Sulfatase, Lysosomal | Water + Keratan Sulfate I, Degradation Product 18 ⇌ Proton + Sulfate + Keratan Sulfate I, Degradation Product 19 | lysosome | - | GNS | -
Beta-N-Acetylhexosaminidase, Lysosomal | Water + Keratan Sulfate I, Degradation Product 19 → N-Acetyl-D-Glucosamine + Keratan Sulfate I, Degradation Product 20 | lysosome | - | (HEXA and HEXB) or (HEXB) or (HEXA) | -
Beta-Galactosidase, Lysosomal | Water + Keratan Sulfate I, Degradation Product 20 → D-Galactose + Keratan Sulfate I, Degradation Product 21 | lysosome | - | (CTSA) and (GLB1) and (GALNS) and (NEU1) or (CTSA) and (GLB1) | -
N-Acetylglucosamine-6-Sulfatase, Lysosomal | Water + Keratan Sulfate I, Degradation Product 21 ⇌ Proton + Sulfate + Keratan Sulfate I, Degradation Product 22 | lysosome | - | GNS | -
Beta-N-Acetylhexosaminidase, Lysosomal | Water + Keratan Sulfate I, Degradation Product 22 → N-Acetyl-D-Glucosamine + Keratan Sulfate I, Degradation Product 23 | lysosome | - | (HEXA and HEXB) or (HEXB) or (HEXA) | -
Beta-Galactosidase, Lysosomal | Water + Keratan Sulfate I, Degradation Product 23 → D-Galactose + Keratan Sulfate I, Degradation Product 24 | lysosome | - | (CTSA) and (GLB1) and (GALNS) and (NEU1) or (CTSA) and (GLB1) | -
N-Acetylglucosamine-6-Sulfatase, Lysosomal | Water + Keratan Sulfate I, Degradation Product 24 ⇌ Proton + Sulfate + Keratan Sulfate I, Degradation Product 25 | lysosome | - | GNS | -
Beta-N-Acetylhexosaminidase, Lysosomal | Water + Keratan Sulfate I, Degradation Product 25 → N-Acetyl-D-Glucosamine + Keratan Sulfate I, Degradation Product 26 | lysosome | - | (HEXA and HEXB) or (HEXB) or (HEXA) | -
Beta-Galactosidase, Lysosomal | Water + Keratan Sulfate I, Degradation Product 26 → D-Galactose + Keratan Sulfate I, Degradation Product 27 | lysosome | - | (CTSA) and (GLB1) and (GALNS) and (NEU1) or (CTSA) and (GLB1) | -
N-Acetylglucosamine-6-Sulfatase, Lysosomal | Water + Keratan Sulfate I, Degradation Product 27 ⇌ Proton + Sulfate + Keratan Sulfate I, Degradation Product 28 | lysosome | - | GNS | -
Beta-N-Acetylhexosaminidase, Lysosomal | Water + Keratan Sulfate I, Degradation Product 28 → N-Acetyl-D-Glucosamine + Keratan Sulfate I, Degradation Product 29 | lysosome | - | (HEXB) or (HEXA) or (HEXA and HEXB) | -
Beta-Galactosidase, Lysosomal | Water + Keratan Sulfate I, Degradation Product 29 → D-Galactose + Keratan Sulfate I, Degradation Product 30 | lysosome | - | (CTSA) and (GLB1) and (GALNS) and (NEU1) or (CTSA) and (GLB1) | -
N-Acetylglucosamine-6-Sulfatase, Lysosomal | Water + Keratan Sulfate I, Degradation Product 30 ⇌ Proton + Sulfate + Keratan Sulfate I, Degradation Product 31 | lysosome | - | GNS | -
Beta-N-Acetylhexosaminidase, Lysosomal | Water + Keratan Sulfate I, Degradation Product 31 → N-Acetyl-D-Glucosamine + Keratan Sulfate I, Degradation Product 32 | lysosome | - | (HEXA) or (HEXA and HEXB) or (HEXB) | -
Beta-Galactosidase, Lysosomal | Water + Keratan Sulfate I, Degradation Product 32 → D-Galactose + Keratan Sulfate I, Degradation Product 33 | lysosome | - | (CTSA) and (GLB1) and (GALNS) and (NEU1) or (CTSA) and (GLB1) | -
N-Acetylglucosamine-6-Sulfatase, Lysosomal | Water + Keratan Sulfate I, Degradation Product 33 ⇌ Proton + Sulfate + Keratan Sulfate I, Degradation Product 34 | lysosome | - | GNS | -
Beta-N-Acetylhexosaminidase, Lysosomal | Water + Keratan Sulfate I, Degradation Product 34 → N-Acetyl-D-Glucosamine + Keratan Sulfate I, Degradation Product 35 | lysosome | - | (HEXB) or (HEXA and HEXB) or (HEXA) | -
Beta-Galactosidase, Lysosomal | Water + Keratan Sulfate I, Degradation Product 35 → D-Galactose + Keratan Sulfate I, Degradation Product 36 | lysosome | - | (CTSA) and (GLB1) and (GALNS) and (NEU1) or (CTSA) and (GLB1) | -
N-Acetylglucosamine-6-Sulfatase, Lysosomal | Water + Keratan Sulfate I, Degradation Product 36 ⇌ Proton + Sulfate + Keratan Sulfate I, Degradation Product 37 | lysosome | - | GNS | -
Beta-N-Acetylhexosaminidase, Lysosomal | Water + Keratan Sulfate I, Degradation Product 37 → N-Acetyl-D-Glucosamine + Keratan Sulfate I, Degradation Product 38 | lysosome | - | (HEXA and HEXB) or (HEXB) or (HEXA) | -
Beta-Galactosidase, Lysosomal | Water + Keratan Sulfate I, Degradation Product 38 → D-Galactose + Keratan Sulfate I, Degradation Product 39 | lysosome | - | (CTSA) and (GLB1) and (GALNS) and (NEU1) or (CTSA) and (GLB1) | -
Beta-N-Acetylhexosaminidase, Lysosomal | Water + Keratan Sulfate I, Degradation Product 39 → N-Acetyl-D-Glucosamine + Keratan Sulfate I, Degradation Product 40 | lysosome | - | (HEXB) or (HEXA) or (HEXA and HEXB) | -
Beta-Galactosidase, Lysosomal | Water + Keratan Sulfate I, Degradation Product 40 → D-Galactose + Keratan Sulfate I, Degradation Product 41 | lysosome | - | (CTSA) and (GLB1) and (GALNS) and (NEU1) or (CTSA) and (GLB1) | -
Beta-N-Acetylhexosaminidase, Lysosomal | Water + Keratan Sulfate I, Degradation Product 41 → (Alpha-D-Mannosyl)2-Beta-D-Mannosyl-N-Acetylglucosamine + N-Acetyl-D-Glucosamine | lysosome | - | (HEXB) or (HEXA and HEXB) or (HEXA) | -
Beta-Galactosidase, Lysosomal | Water + F1Alpha → D-Galactose + Core 6 | lysosome | - | (CTSA) and (GLB1) and (GALNS) and (NEU1) or (CTSA) and (GLB1) | -
N-Acetylglucosaminidase, Lysosomal | Water + Core 6 → N-Acetyl-D-Glucosamine + Tn Antigen | lysosome | - | - | -
N-Acetylgalactosaminidase, Alpha- | Proton + Uridine Diphosphate + Tn Antigen → Protein-Linked Serine Or Threonine Residue (O-Glycosylation Site) + Uridine-5'-Diphosphate-N-Acetyl-D-Galactosamine | lysosome | - | NAGA | -

Subsystem: Keratan sulfate degradation